Pathway: Glycerophospholipid metabolism - Clostridium botulinum A ATCC 19397
KEGG pathway cba00564
Organism: Clostridium botulinum A ATCC 19397 (Prokaryotes > Bacteria > Clostridia > Clostridium)
Genes are placed on KEGG's reference pathway by orthology. The organism may not use every step.
Class: Metabolism > Lipid metabolism

Phosphatidylethanolamine (PE) biosynthesis, PA => PS => PE (module M00093, complete in this genome):
Step 1: Phosphatidate => CDP-diacylglycerol. CTP + Phosphatidate <=> Diphosphate + CDP-diacylglycerol (R01799, EC 2.7.7.41). Catalysed by phosphatidate cytidylyltransferase: cdsA (CLB_2294).
Step 2: CDP-diacylglycerol => Phosphatidylserine. CDP-diacylglycerol + L-Serine <=> CMP + Phosphatidylserine (R01800, EC 2.7.8.8). Catalysed by CDP-diacylglycerol---serine O-phosphatidyltransferase: pssA (CLB_0239).
Step 3: Phosphatidylserine => Phosphatidylethanolamine. Phosphatidylserine <=> Phosphatidylethanolamine + CO2 (R02055, EC 4.1.1.65). Catalysed by phosphatidylserine decarboxylase: psd (CLB_0034).

Further reactions:
  1,2-Diacyl-sn-glycerol => Phosphatidate. ATP + 1,2-Diacyl-sn-glycerol <=> ADP + Phosphatidate (R02240, EC 2.7.1.107). Catalysed by diacylglycerol kinase (ATP): CLB_2911.
  Phosphatidylcholine => Choline phosphate + 1,2-Diacyl-sn-glycerol. Phosphatidylcholine + H2O <=> 1,2-Diacyl-sn-glycerol + Choline phosphate (R01312, EC 3.1.4.3). Catalysed by phospholipase C: CLB_2576.
  sn-Glycero-3-phosphocholine => sn-Glycerol 3-phosphate + Choline. sn-Glycero-3-phosphocholine + H2O <=> Choline + sn-Glycerol 3-phosphate (R01030, EC 3.1.4.46). Catalysed by glycerophosphoryl diester phosphodiesterase: CLB_1221, CLB_2889, CLB_3248.
  sn-Glycerol 3-phosphate <=> Glycerone phosphate. sn-Glycerol 3-phosphate + NAD+ <=> Glycerone phosphate + NADH + H+ (R00842, EC 1.1.1.94). Catalysed by glycerol-3-phosphate dehydrogenase (NAD(P)+): CLB_2395.
  1-Acyl-sn-glycerol 3-phosphate => Phosphatidate. Phosphatidate + CoA <=> 1-Acyl-sn-glycerol 3-phosphate + Acyl-CoA (R02241, EC 2.3.1.51). Catalysed by 1-acyl-sn-glycerol-3-phosphate acyltransferase: plsD (CLB_0249), CLB_0449.
  sn-Glycerol 3-phosphate <=> Glycerone phosphate. sn-Glycerol 3-phosphate + NADP+ <=> Glycerone phosphate + NADPH + H+ (R00844, EC 1.1.1.94). Catalysed by glycerol-3-phosphate dehydrogenase (NAD(P)+): CLB_2395.
  sn-Glycerol 3-phosphate <=> Glycerone phosphate. sn-Glycerol 3-phosphate + FAD <=> Glycerone phosphate + FADH2 (R00848, EC 1.1.5.3). Catalysed by glycerol-3-phosphate dehydrogenase: CLB_1108, CLB_2184.
  sn-Glycerol 3-phosphate => 1-Acyl-sn-glycerol 3-phosphate. Acyl phosphate + sn-Glycerol 3-phosphate <=> 1-Acyl-sn-glycerol 3-phosphate + Orthophosphate (R12241, EC 2.3.1.275). Catalysed by acyl phosphate:glycerol-3-phosphate acyltransferase: plsY (CLB_2095).
  Phosphatidylethanolamine => Ethanolamine phosphate + 1,2-Diacyl-sn-glycerol. Phosphatidylethanolamine + H2O <=> 1,2-Diacyl-sn-glycerol + Ethanolamine phosphate (R02052, EC 3.1.4.3). Catalysed by phospholipase C: CLB_2576.
  sn-Glycero-3-phosphoethanolamine => Ethanolamine + sn-Glycerol 3-phosphate. sn-Glycero-3-phosphoethanolamine + H2O <=> Ethanolamine + sn-Glycerol 3-phosphate (R01470, EC 3.1.4.46). Catalysed by glycerophosphoryl diester phosphodiesterase: CLB_1221, CLB_2889, CLB_3248.
  CDP-diacylglycerol => Phosphatidylglycerophosphate. CDP-diacylglycerol + sn-Glycerol 3-phosphate <=> CMP + Phosphatidylglycerophosphate (R01801, EC 2.7.8.5). Catalysed by CDP-diacylglycerol---glycerol-3-phosphate 3-phosphatidyltransferase: pgsA (CLB_2269).
  Phosphatidylglycerol => 1,2-Diacyl-sn-glycerol + 1,2-Diacyl-sn-glycerol. Phosphatidylglycerol + H2O <=> 1,2-Diacyl-sn-glycerol + sn-Glycerol 3-phosphate (R02027, EC 3.1.4.3). Catalysed by phospholipase C: CLB_2576.
  Phosphatidylglycerol => Cardiolipin. 2 Phosphatidylglycerol <=> Cardiolipin + Glycerol (R07390, EC 2.7.8.-). Catalysed by cardiolipin synthase A/B: cls (CLB_2615).

Modules complete in this genome:
  Phosphatidylethanolamine (PE) biosynthesis, PA => PS => PE (M00093)
